Butirosin and neomycin biosynthesis in Methanobrevibacter smithii (strain PS / ATCC 35061 / DSM 861)
Subsystem of Path2Models BMID000000140543, a genome-scale metabolic model of Methanobrevibacter smithii (strain PS / ATCC 35061 / DSM 861). It holds 1 reaction and 1 gene.
The model assigns no subsystems; reactions are grouped by the KEGG pathway of their KEGG reaction, so a group may be only a fragment of its pathway. Arrows are two-way because the pipeline did not curate directions.

- 2 H(+) + flavin mononucleotide + NADPH ⇌ FMNH2 + NADP(+) in the intracellular. FMNH2:NADP+ oxidoreductase (EC 1.5.1.-, 1.5.1.29, 1.5.1.38, 1.5.1.39), encoded by MetaCyc_GHWZ_268_MONOMER. KEGG R05706.